Atrazine degradation in Acinetobacter calcoaceticus subsp anitratus XM1570
Subsystem of AGORA2 Acinetobacter calcoaceticus subsp anitratus XM1570, a genome-scale metabolic model of Acinetobacter calcoaceticus subsp anitratus XM1570, version 2.01. It holds 4 reactions and 5 genes.

1. biuret amidohydrolase
   Biuret + H2O <-> Allophanate + Ammonium  (cytosol)
   Genes: WP_002114101.1 or B855_RS08520 or WP_005802999.1 or B855_RS19615

2. Biuret amidohydrolase
   Biuret + H2O + H+ <-> CO2 + Ammonium + Urea  (cytosol)
   Genes: B855_RS08520 or WP_005802999.1 or B855_RS19615 or WP_002114101.1

3. 4-(Ethylamino)-2-hydroxy-6-(isopropylamino)-1,3,5-triazine ethylaminohydrolase
   H2O + H+ + Hydroxyatrazine <-> Ethylamine + N-Isopropylammelide  (cytosol)
   Genes: B855_RS07510

4. 4-(Ethylamino)-2-hydroxy-6-(isopropylamino)-1,3,5-triazine ethylaminohydrolase
   2-Chloro-4-hydroxy-6-amino-1,3,5-triazine + H2O <-> Hydrochloric Acid + Ammelide  (cytosol)
   Genes: B855_RS07510

Genes: WP_002114101.1, B855_RS08520, WP_005802999.1, B855_RS19615, B855_RS07510